One subsystem of AGORA2 Salmonella enterica subsp enterica serovar Agona str 20 H 06, a genome-scale metabolic model of Salmonella enterica subsp enterica serovar Agona str 20 H 06, version 2.01: 19 reactions and 27 genes.

1. ATP phosphoribosyltransferase, EC 2.4.2.17
   ATP + 5-Phospho-alpha-D-ribose 1-diphosphate → Diphosphate + 1-(5-Phosphoribosyl)-ATP  (cytosol)
   Genes: 1265614.3.3281_1.peg

2. phosphoribosyl-ATP pyrophosphatase, EC 3.6.1.31
   H2O + 1-(5-Phosphoribosyl)-ATP → H+ + Diphosphate + 1-(5-Phosphoribosyl)-AMP  (cytosol)
   Genes: 1265614.3.3288_5_4.peg

3. phosphoribosyl-AMP cyclohydrolase, EC 3.5.4.19
   H2O + 1-(5-Phosphoribosyl)-AMP → 1-(5-Phosphoribosyl)-5-[(5-phosphoribosylamino)methylideneamino]imidazole-4-carboxamide  (cytosol)
   Genes: 1265614.3.3288_5_4.peg

4. 1-(5-phosphoribosyl)-5-[(5-phosphoribosylamino)methylideneamino)imidazole-4-carboxamide isomerase, EC 5.3.1.16
   1-(5-Phosphoribosyl)-5-[(5-phosphoribosylamino)methylideneamino]imidazole-4-carboxamide ⇌ 5-[(5-phospho-1-deoxyribulos-1-ylamino)methylideneamino]-1-(5-phosphoribosyl)imidazole-4-carboxamide  (cytosol)
   Genes: 1265614.3.3286_6.peg

5. Imidazole-glycerol-3-phosphate synthase, EC 2.4.2.-
   L-glutamine + 5-[(5-phospho-1-deoxyribulos-1-ylamino)methylideneamino]-1-(5-phosphoribosyl)imidazole-4-carboxamide → 5-Amino-1-(5-Phospho-D-ribosyl)imidazole-4-carboxamide + D-erythro-1-(Imidazol-4-yl)glycerol 3-phosphate + L-glutamate + H+  (cytosol)
   Genes: 1265614.3.3285_7.peg

6. imidazoleglycerol-phosphate dehydratase, EC 4.2.1.19
   D-erythro-1-(Imidazol-4-yl)glycerol 3-phosphate → H2O + 3-(Imidazol-4-yl)-2-oxopropyl phosphate  (cytosol)
   Genes: 1265614.3.3284_11_8.peg

7. Histidinol-phosphate aminotransferase (EC 2.6.1.9)
   2-Oxoglutarate + L-Histidinol phosphate ⇌ L-glutamate + 3-(Imidazol-4-yl)-2-oxopropyl phosphate  (cytosol)
   Genes: 1265614.3.3283_9.peg

8. histidinol-phosphatase, EC 3.1.3.15
   H2O + L-Histidinol phosphate → L-Histidinol + phosphate  (cytosol)
   Genes: 1265614.3.3284_11_8.peg

9. histidinol dehydrogenase, EC 1.1.1.23
   H2O + L-Histidinol + 2 NAD+ → 3 H+ + L-histidine + 2 NADH  (cytosol)
   Genes: 1265614.3.3282_15.peg

10. Histidase, EC 4.3.1.3
   L-histidine → Ammonium + Urocanate  (cytosol)
   Genes: SA20_RS26185 or WP_001095229.1

11. Urocanase, EC 4.2.1.49
   H2O + Urocanate → 4-Imidazolone-5-propanoate  (cytosol)
   Genes: WP_001115217.1 or SA20_RS26180

12. Imidazolonepropionase, EC 3.5.2.7
   4-Imidazolone-5-propanoate + H2O → N-Formimidoyl-L-glutamate + H+  (cytosol)
   Genes: SA20_RS26165 or WP_001249477.1

13. formimidoylglutamase, EC 3.5.3.8
   N-Formimidoyl-L-glutamate + H2O + H+ → Formamide + L-glutamate  (cytosol)
   Genes: SA20_RS26170 or SA20_RS28925

14. Histidine Decarboxylase, EC 4.1.1.22, 4.1.1.28
   H+ + L-histidine → CO2 + Histamine  (cytosol)
   Genes: WP_001005548.1 or SA20_RS23135

15. L-histidinol:NAD+ oxidoreductase
   L-Histidinol + NAD+ ⇌ H+ + L-Histidinal + NADH  (cytosol)
   Genes: (WP_000009622.1 or SA20_RS22100) or (SA20_RS22100 or WP_000009622.1)

16. L-histidinal:NAD+ oxidoreductase
   H2O + L-Histidinal + NAD+ → 2 H+ + L-histidine + NADH  (cytosol)
   Genes: (WP_000009622.1 or SA20_RS22100) or (WP_000009622.1 or SA20_RS22100)

17. Imidazole Acetaldeyde Dehydrogenase, EC 1.2.1.3
   H2O + imidazole-4-acetaldehyde + NAD+ → 2 H+ + imidazol-4-ylacetate + NADH  (cytosol)
   Genes: SA20_RS10610 or WP_001097674.1 or WP_000153505.1 or WP_001075642.1 or WP_000985847.1 or WP_000183988.1

18. iad[c] amidohydrolase, EC 3.5.1.4
   H2O + Indole-3-acetamide → indole-3-acetate + Ammonium  (cytosol)
   Genes: SA20_RS23340

19. N-Formyl-L-aspartate amidohydrolase
   H2O + N-Formyl-L-aspartate ⇌ L-aspartate + Formate  (cytosol)
   Genes: SA20_RS12435

Genes: 1265614.3.3281_1.peg, SA20_RS26170, SA20_RS28925, SA20_RS26185, WP_001095229.1, WP_001005548.1, SA20_RS23135, 1265614.3.3282_15.peg, WP_000009622.1, SA20_RS22100, 1265614.3.3284_11_8.peg, 1265614.3.3283_9.peg, 1265614.3.3285_7.peg, SA20_RS10610, WP_001097674.1, WP_000153505.1, WP_001075642.1, WP_000985847.1, WP_000183988.1, SA20_RS23340, SA20_RS26165, WP_001249477.1, SA20_RS12435, 1265614.3.3288_5_4.peg, 1265614.3.3286_6.peg, WP_001115217.1, SA20_RS26180

Subsystem: Histidine metabolism